Fructose and mannose metabolism in Lactobacillus sp. HMSC08B12
Subsystem of Lactobacillus sp. HMSC08B12 (Tjmoutinho/Lactobacillus), a genome-scale metabolic model of Lactobacillus sp. HMSC08B12. It holds 7 reactions and 8 genes.
The model file names no subsystems; reactions are grouped by the subsystem or pathway that their identifiers have in BiGG, VMH, KEGG or MetaCyc, so a group may be only a fragment of its pathway.

reaction | equation | compartment | EC | gene rule | PMID
ATP:6-deoxy-L-galactose 1-phosphotransferase | ATP + L-Fucose <=> ADP + H+ + L-Fucose 1-phosphate | cytosol | 2.7.1.52 | 1581136_._3_._peg_._1532 | -
ATP:D-fructose 1-phosphotransferase | ATP + D-Fructose <=> ADP + H+ + D-fructose-1-phosphate | cytosol | 2.7.1.3 | 1581136_._3_._peg_._1874 | -
ATP:D-fructose-1-phosphate 6-phosphotransferase | ATP + D-fructose-1-phosphate <=> ADP + H+ + D-fructose-1,6-bisphosphate | cytosol | 2.7.1.56 | (1581136_._3_._peg_._1532 and 1581136_._3_._peg_._613) or 1581136_._3_._peg_._626 | -
D-Fructose 1-phosphate D-glyceraldehyde-3-phosphate-lyase | D-fructose-1-phosphate <=> Glycerone-phosphate + D-Glyceraldehyde | cytosol | 4.1.2.13 | 1581136_._3_._peg_._654 | -
L-Rhamnulose-1-phosphate lactaldehyde-lyase | L-Rhamnulose 1-phosphate <=> Glycerone-phosphate + L-Lactaldehyde | cytosol | 4.1.2.19 | 1581136_._3_._peg_._112 | -
ATP:D-glyceraldehyde 3-phosphotransferase | ATP + D-Glyceraldehyde <=> ADP + H+ + Glyceraldehyde3-phosphate | cytosol | 2.7.1.28 | 1581136_._3_._peg_._1091 | -
D-Mannose 6-phosphate 1,6-phosphomutase | D-mannose-6-phosphate <=> D-Mannose1-phosphate | cytosol | 5.4.2.8 | 1581136_._3_._peg_._252 | -